One subsystem of AGORA2 Salmonella enterica subsp enterica serovar Montevideo str CT 02035327, a genome-scale metabolic model of Salmonella enterica subsp enterica serovar Montevideo str CT 02035327, version 2.01: 13 reactions and 14 genes.

reaction | equation | compartment | EC | gene rule | PMID
3,4-Dihydroxy-2-butanone-4-phosphate synthase | D-ribulose 5-phosphate(2-) => 3,4-dihydroxy-2-butanone 4-phosphate + Formate + H+ | cytosol | 4.1.99.12 | 882862.3.1435_6.peg | -
riboflavin synthase | 4-(1-D-Ribitylamino)-5-aminouracil + 3,4-dihydroxy-2-butanone 4-phosphate => 6,7-Dimethyl-8-(1-D-ribityl)lumazine + 2 H2O + phosphate | cytosol | 2.5.1.9 | 882862.3.1764_8.peg | -
riboflavin synthase | 2 6,7-Dimethyl-8-(1-D-ribityl)lumazine => 4-(1-D-Ribitylamino)-5-aminouracil + Riboflavin | cytosol | 2.5.1.9 | 882862.3.4015_10.peg | -
Riboflavin Kinase | ATP + Riboflavin => ADP + FMN + H+ | cytosol | 2.7.1.26 | 882862.3.2451_19_17.peg | -
FMN Adenylyltransferase | ATP + FMN + H+ => FAD + Diphosphate | cytosol | 2.7.7.2 | 882862.3.2451_19_17.peg | -
diaminohydroxyphosphoribosylaminopryrimidine deaminase (25drapp) | 2,5-Diamino-6-(ribosylamino)-4-(3H)-pyrimidinone 5-phosphate + H2O + H+ => 5-Amino-6-(5-phosphoribosylamino)uracil + Ammonium | cytosol | 3.5.4.26 | 882862.3.1765_2_5.peg | -
5-amino-6-(5-phosphoribosylamino)uracil reductase | 5-Amino-6-(5-phosphoribosylamino)uracil + H+ + NADPH => 5-Amino-6-(5-phosphoribitylamino)uracil + NADP+ | cytosol | 1.1.1.193 | 882862.3.1765_2_5.peg | -
pyrimidine phosphatase | 5-Amino-6-(5-phosphoribitylamino)uracil + H2O => 4-(1-D-Ribitylamino)-5-aminouracil + phosphate | cytosol | 3.1.3.- | - | -
Ferroxidase | 4 Fe2+ + 4 H+ + O2 => 4 Fe3+ + 2 H2O | cytosol | 1.16.3.1 | SEEM5327_RS40120 | -
GTP cyclohydrolase II | GTP + 3 H2O => 2,5-Diamino-6-hydroxy-4-(5-phosphoribosylamino)-pyrimidine + Formate + 2 H+ + Diphosphate | cytosol | 3.5.4.25 | 882862.3.1168.peg | -
diaminohydroxyphosphoribosylaminopyrimidine deaminase | 2,5-Diamino-6-hydroxy-4-(5-phosphoribosylamino)-pyrimidine + H2O + H+ => 5-Amino-6-(5-phosphoribosylamino)uracil + Ammonium | cytosol | 3.5.4.26 | SEEM5327_RS31985 and SEEM5327_RS31985 | -
GTP diphosphokinase | ATP + GTP => AMP + Guanosine 3-diphosphate 5-triphosphate + H+ | cytosol | 2.7.6.5 | SEEM5327_RS41915 or SEEM5327_RS43500 | -
5-Nucleotidase (dTMP) | H2O + NMN => phosphate + N-Ribosylnicotinamide | cytosol | 3.1.3.35, 3.1.3.5, 3.1.3.89 | (SEEM5327_RS27360 or SEEM5327_RS31610 or SEEM5327_RS35100) or SEEM5327_RS33220 | -

Subsystem: Vitamin B2 metabolism